Alternate Carbon Metabolism in an organism or community that the file does not name
Subsystem of 793_or_mb1_mdr_rdr_dp_mb2_lib_bz_fix (JorgeAEP/JorgeEspejel_MasterThesis), a genome-scale metabolic model of an organism or community that the file does not name. It holds 133 reactions and 177 genes.
The model file names no subsystems; reactions are grouped by the subsystem or pathway that their identifiers have in BiGG, VMH, KEGG or MetaCyc, so a group may be only a fragment of its pathway.

1. 2-dehydro-D-gluconate reductase (NADH)
   2-Dehydro-D-gluconate + H+ + NADH -> D-Gluconate + NAD+  (cytosol)
   Genes: COIDJP_01901
   Rhea 27910, 27911; MetaNetX MNXR94783

2. 5-keto-D-gluconate 5-reductase
   D-Gluconate + NAD+ <-> 5-Dehydro-D-gluconate + H+ + NADH  (cytosol)
   Genes: COIDJP_04056

3. L-idonate 5-dehydrogenase, EC 1.1.1.264, 1.1.1.366
   5-Dehydro-D-gluconate + H+ + NADH <-> L-Idonate + NAD+  (cytosol)
   Rhea 21172, 21173; KEGG R05683; MetaNetX MNXR100801

4. Gluconokinase, EC 2.7.1.12
   ATP + D-Gluconate -> 6-Phospho-D-gluconate + ADP + H+  (cytosol)
   Genes: COIDJP_00288
   Rhea 19433, 19434; KEGG R01737; MetaNetX MNXR100390

5. 2-dehydro-D-gluconate reductase (NADPH), EC 1.1.1.215
   2-Dehydro-D-gluconate + H+ + NADPH -> D-Gluconate + NADP+  (cytosol)
   Genes: COIDJP_01901
   Rhea 16653, 16654; KEGG R01739; MetaNetX MNXR94784

6. 2hh24dd hydratase
   2-Hydroxyhepta-2-4-dienedioate + H2O -> 2,4-Dihydroxyhept-2-enedioate  (cytosol)
   Genes: COIDJP_01370
   MetaNetX MNXR137939

7. 2,4-dihydroxyhept-2-ene-1,7-dioic acid aldolase, EC 4.1.2.52
   2,4-Dihydroxyhept-2-enedioate -> Pyruvate + Succinic semialdehyde  (cytosol)
   Genes: COIDJP_01369 or (COIDJP_01070 and COIDJP_01369)
   KEGG R01647; MetaNetX MNXR138233

8. 2-dehydro-3-deoxy-6-phosphogalactonate aldolase, EC 4.1.2.21, 4.1.2.55
   2-Dehydro-3-deoxy-D-galactonate 6-phosphate <-> Glyceraldehyde 3-phosphate + Pyruvate  (cytosol)
   Genes: COIDJP_00531
   Rhea 24464, 24465; KEGG R01064; MetaNetX MNXR97220

9. Methylisocitrate lyase, EC 4.1.3.30
   Methylisocitrate <-> Pyruvate + Succinate  (cytosol)
   Genes: COIDJP_00285 or COIDJP_00804 or COIDJP_01539 or COIDJP_01915
   Rhea 16809, 16810; KEGG R00409; MetaNetX MNXR101415

10. 3-oxoacid CoA-transferase (Succinyl-CoA: 3-methylbutanoate)
   3-Methylbutanoic acid + Succinyl-CoA <-> Isovaleryl-CoA + Succinate  (cytosol)
   Genes: COIDJP_05502
   MetaNetX MNXR102149

11. 3-Methylbutanoyl-CoA:(acceptor) 2,3-oxidoreductase, EC 1.3.8.4, 1.3.8.7, 1.3.99.10
   FAD + Isovaleryl-CoA <-> FADH2 + 3-Methylbut-2-enoyl-CoA  (cytosol)
   Genes: COIDJP_01140 or COIDJP_03236
   Rhea 12276, 12277; KEGG R04095; MetaNetX MNXR95318

12. Propanoyl-CoA: succinate CoA-transferase, EC 2.8.3.1
   Propanoyl-CoA + Succinate -> Propionate (n-C3:0) + Succinyl-CoA  (cytosol)
   Genes: COIDJP_05246
   MetaNetX MNXR103103

13. Propionate kinase, EC 2.7.2.15
   ADP + Propanoyl phosphate <-> ATP + Propionate (n-C3:0)  (cytosol)
   MetaNetX MNXR95897

14. 2-Inosose dehydratase, EC 4.2.1.44
   2-Inosose -> D-2,3-Diketo 4-deoxy-epi-inositol + H2O  (cytosol)
   Genes: COIDJP_01397
   Rhea 14065, 14066; KEGG R02782, R05659; MetaNetX MNXR137940

15. 3-hydroxycinnamate hydroxylase, EC 1.14.13.127
   3-hydroxycinnamic acid + H+ + NADH + O2 -> 2,3-dihydroxicinnamic acid + H2O + NAD+  (cytosol)
   Genes: COIDJP_03375
   Rhea 27846, 27847; KEGG R06787; MetaNetX MNXR94893

16. 2,3-dihydroxycinnamate 1,2-dioxygenase, EC 1.13.11.16
   2,3-dihydroxicinnamic acid + O2 -> H+ + 2-hydroxy-6-ketononatrienedioate  (cytosol)
   KEGG R06788; MetaNetX MNXR97379

17. 2-hydroxy-6-ketononotrienedioate hydrolase, EC 3.7.1.14
   H2O + 2-hydroxy-6-ketononatrienedioate -> Fumarate + H+ + 2-Oxopent-4-enoate  (cytosol)
   Genes: COIDJP_02523 or COIDJP_03331
   MetaNetX MNXR138519

18. 2-oxopent-4-enoate hydratase, EC 4.2.1.80
   H2O + 2-Oxopent-4-enoate -> 4-Hydroxy-2-oxopentanoate  (cytosol)
   Genes: COIDJP_01370 or COIDJP_03330
   Rhea 22580, 22581; MetaNetX MNXR126136

19. 4-hydroxy-2-oxopentanoate aldolase, EC 4.1.2.n4, 4.1.3.39
   4-Hydroxy-2-oxopentanoate -> Acetaldehyde + Pyruvate  (cytosol)
   Genes: COIDJP_03328
   KEGG R00750; MetaNetX MNXR100679

20. Aldehyde dehydrogenase (acetaldehyde, NAD), EC 1.2.1.3, 1.2.1.5
   Acetaldehyde + H2O + NAD+ -> Acetate + 2 H+ + NADH  (cytosol)
   Genes: COIDJP_00154 or COIDJP_01150 or COIDJP_01635 or COIDJP_01708 or COIDJP_01802 or COIDJP_02088 or COIDJP_02099 or COIDJP_02378 or COIDJP_03117 or COIDJP_04517 or COIDJP_06046 or COIDJP_06108
   Rhea 25294, 25295; KEGG R00710; MetaNetX MNXR95749

21. Aldehyde dehydrogenase (acetaldehyde, NADP), EC 1.2.1.-, 1.2.1.4, 1.2.1.5
   Acetaldehyde + H2O + NADP+ -> Acetate + 2 H+ + NADPH  (cytosol)
   Genes: COIDJP_00019 or COIDJP_00569 or COIDJP_01635 or COIDJP_01799 or COIDJP_02099 or COIDJP_03117
   Rhea 25298, 25299; KEGG R00711; MetaNetX MNXR95750

22. 3-(3-hydroxy-phenyl)propionate hydroxylase, EC 1.14.13.127
   3-(3-hydroxy-phenyl)propionate + H+ + NADH + O2 -> 3-(2,3-Dihydroxyphenyl)propanoate + H2O + NAD+  (cytosol)
   Genes: COIDJP_03375
   Rhea 24785, 24786; KEGG R06786; MetaNetX MNXR94903

23. 2,3-dihydroxypheylpropionate 1,2-dioxygenase, EC 1.13.11.16
   3-(2,3-Dihydroxyphenyl)propanoate + O2 -> H+ + 2-Hydroxy-6-oxonona-2,4-diene-1,9-dioate  (cytosol)
   Rhea 23840, 23841; KEGG R04376; MetaNetX MNXR100695

24. 2-hydroxy-6-ketonona-2,4-dienedioic acid hydrolase, EC 3.7.1.14
   H2O + 2-Hydroxy-6-oxonona-2,4-diene-1,9-dioate -> H+ + 2-Oxopent-4-enoate + Succinate  (cytosol)
   Genes: COIDJP_02523 or COIDJP_03331
   MetaNetX MNXR138518

25. Arabinose-5-phosphate isomerase, EC 5.3.1.13
   D-Ribulose 5-phosphate <-> D-Arabinose 5-phosphate  (cytosol)
   Genes: COIDJP_04483
   Rhea 23104, 23105; KEGG R01530; MetaNetX MNXR95132

26. Alpha-amylase
   1,4-alpha-D-glucan -> Maltohexaose  (cytosol)
   MetaNetX MNXR95153

27. Maltodextrin phosphorylase (maltohexaose), EC 2.4.1.1
   Maltohexaose + Phosphate <-> D-Glucose 1-phosphate + Maltopentaose  (cytosol)
   Rhea 29683, 29684; MetaNetX MNXR101633

28. Maltodextrin phosphorylase (maltopentaose), EC 2.4.1.1
   Maltopentaose + Phosphate <-> D-Glucose 1-phosphate + Maltotetraose  (cytosol)
   Rhea 29647, 29648; MetaNetX MNXR101632

29. Maltodextrin phosphorylase (maltoheptaose), EC 2.4.1.1
   Maltoheptaose + Phosphate <-> D-Glucose 1-phosphate + Maltohexaose  (cytosol)
   MetaNetX MNXR101634

30. Phosphoglucomutase, EC 5.4.2.2, 5.4.2.5, 5.4.2.8
   D-Glucose 1-phosphate <-> D-Glucose 6-phosphate  (cytosol)
   Genes: COIDJP_00792 or COIDJP_02497 or COIDJP_05479
   KEGG R08639; MetaNetX MNXR102548

31. Maltooligosyltrehalose synthase (maltotetraose)
   Maltotetraose -> Maltosyltrehalose  (cytosol)
   Genes: COIDJP_02044
   MetaNetX MNXR101711

32. Maltooligosyltrehalose trehalohydrolase (maltosyltrehalose)
   H2O + Maltosyltrehalose -> Maltose + Trehalose  (cytosol)
   Genes: COIDJP_02046
   MetaNetX MNXR101706

33. Amylomaltase (maltotriose), EC 2.4.1.25
   Maltose + Maltotriose -> D-Glucose + Maltotetraose  (cytosol)
   Genes: COIDJP_02045
   MetaNetX MNXR95800

34. Maltose trehalose isomerase, EC 5.4.99.16
   Trehalose <-> Maltose  (cytosol)
   Genes: COIDJP_02032
   Rhea 15145, 15146; KEGG R01557, R06218; MetaNetX MNXR101757

35. N-acetylmuramate 6-phosphate hydrolase, EC 4.2.1.126
   N-acetylmuramate 6-phosphate + H2O -> N-Acetyl-D-glucosamine 6-phosphate + D-Lactate  (cytosol)
   Rhea 26410, 26411; KEGG R08555; MetaNetX MNXR95273

36. N-acetylglucosamine-6-phosphate deacetylase, EC 3.5.1.25
   N-Acetyl-D-glucosamine 6-phosphate + H2O -> Acetate + D-Glucosamine 6-phosphate  (cytosol)
   Genes: COIDJP_04283
   Rhea 22936, 22937; KEGG R02059; MetaNetX MNXR95528

37. N-acetylmannosamine 6-phosphate epimerase, EC 5.1.3.9
   N-Acetyl-D-mannosamine 6-phosphate <-> N-Acetyl-D-glucosamine 6-phosphate  (cytosol)
   Rhea 25257, 25258; KEGG R02087; MetaNetX MNXR95804

38. Adenosine hydrolase, EC 3.2.2.1, 3.2.2.7, 3.2.2.8
   Adenosine + H2O -> Adenine + D-Ribose  (cytosol)
   Genes: COIDJP_01111
   Rhea 18669, 18670; KEGG R01245; MetaNetX MNXR95459

39. Ribokinase, EC 2.7.1.15
   ATP + D-Ribose -> ADP + H+ + Alpha-D-Ribose 5-phosphate  (cytosol)
   Genes: COIDJP_01109
   MetaNetX MNXR103431

40. Phosphopentomutase, EC 5.4.2.2, 5.4.2.7
   Alpha-D-Ribose 1-phosphate <-> Alpha-D-Ribose 5-phosphate  (cytosol)
   Genes: COIDJP_05479
   MetaNetX MNXR103115

41. Ribose 5-phosphate phosphatase
   H2O + Alpha-D-Ribose 5-phosphate -> Phosphate + D-Ribose  (cytosol)
   Genes: COIDJP_03063
   MetaNetX MNXR103410

42. Alcohol dehydrogenase (methanol), EC 1.1.1.244
   Methanol + NAD+ <-> Formaldehyde + H+ + NADH  (cytosol)
   Genes: COIDJP_01884 or COIDJP_02425
   Rhea 19401, 19402; KEGG R00605; MetaNetX MNXR95708

43. Alcohol dehydrogenase (glycerol), EC 1.1.1.21, 1.1.1.72
   D-Glyceraldehyde + H+ + NADH <-> Glycerol + NAD+  (cytosol)
   Genes: COIDJP_01817 or COIDJP_02100 or COIDJP_02392 or COIDJP_02994 or COIDJP_04137 or COIDJP_04517 or COIDJP_05906 or COIDJP_06046
   Rhea 30027, 30028; KEGG R01036; MetaNetX MNXR95709

44. Glycerol kinase, EC 2.7.1.30
   ATP + Glycerol -> ADP + Glycerol 3-phosphate + H+  (cytosol)
   Genes: COIDJP_00092
   Rhea 21644, 21645; KEGG R00847; MetaNetX MNXR100348

45. Glycerol-3-phosphate dehydrogenase (NADP), EC 1.1.1.94
   Glycerol 3-phosphate + NADP+ <-> Dihydroxyacetone phosphate + H+ + NADPH  (cytosol)
   Genes: COIDJP_00440
   Rhea 11096, 11097; KEGG R00844; MetaNetX MNXR99877

46. Alkaline phosphatase, EC 3.1.3.1, 3.1.3.2
   Dihydroxyacetone phosphate + H2O -> Dihydroxyacetone + Phosphate  (cytosol)
   Genes: COIDJP_06041
   Rhea 51728, 51729; KEGG R01010; MetaNetX MNXR95764

47. Dihydroxyacetone phosphotransferase, EC 2.7.1.121
   Dihydroxyacetone + Phosphoenolpyruvate -> Dihydroxyacetone phosphate + Pyruvate  (cytosol)
   Genes: COIDJP_04492 and COIDJP_05644
   Rhea 18381, 18382; KEGG R01012; MetaNetX MNXR97364

48. L-fuculose 1-phosphate aldolase, EC 4.1.2.17
   L-Fuculose 1-phosphate <-> Dihydroxyacetone phosphate + L-Lactaldehyde  (cytosol)
   Genes: COIDJP_02077 or COIDJP_02273 or COIDJP_03428 or COIDJP_03943
   Rhea 12933, 12934; KEGG R02262; MetaNetX MNXR99470

49. Lactaldehyde dehydrogenase, EC 1.2.1.22
   H2O + L-Lactaldehyde + NAD+ -> 2 H+ + L-Lactate + NADH  (cytosol)
   Genes: COIDJP_00154 or COIDJP_01069 or COIDJP_01802 or COIDJP_02099 or COIDJP_04517 or COIDJP_06046
   Rhea 14277, 14278; KEGG R01446; MetaNetX MNXR101018

50. Lacaldehyde reductase (S-propane-1,2-diol forming), EC 1.1.1.77
   H+ + L-Lactaldehyde + NADH <-> (S)-Propane-1,2-diol + NAD+  (cytosol)
   Genes: COIDJP_01817 or COIDJP_02100 or COIDJP_02425 or COIDJP_02994 or COIDJP_05906
   Rhea 15933, 15934; KEGG R02258; MetaNetX MNXR95714

51. Alcohol dehydrogenase (butanol), EC 1.1.1.-
   Butanol + NAD+ <-> Butanal + H+ + NADH  (cytosol)
   Genes: COIDJP_01817 or COIDJP_01884 or COIDJP_05906
   Rhea 33199, 33200; KEGG R03544; MetaNetX MNXR95728

52. Aldehyde dehydrogenase (butanal, NAD)
   Butanal + H2O + NAD+ -> Butyrate (n-C4:0) + 2 H+ + NADH  (cytosol)
   Genes: COIDJP_02099
   MetaNetX MNXR95755

53. Acetyl-CoA:butyrate-CoA transferase, EC 2.8.3.8
   Acetyl-CoA + Butyrate (n-C4:0) -> Acetate + Butanoyl-CoA  (cytosol)
   Genes: COIDJP_01555 or COIDJP_03985
   MetaNetX MNXR96217

54. Aldehyde dehydrogenase (phenylacetaldehyde, NAD), EC 1.2.1.39, 1.2.1.5
   H2O + NAD+ + Phenylacetaldehyde <-> 2 H+ + NADH + Phenylacetic acid  (cytosol)
   Genes: COIDJP_00154 or COIDJP_01379 or COIDJP_01802 or COIDJP_01879 or COIDJP_03038 or (COIDJP_03040 and COIDJP_03477)
   Rhea 21392, 21393; KEGG R02536; MetaNetX MNXR95743

55. Phenylacetate-CoA ligase, EC 6.2.1.30
   ATP + CoA + Phenylacetic acid -> AMP + Phenylacetyl-CoA + Diphosphate  (cytosol)
   Genes: COIDJP_03410
   Rhea 20956, 20957; KEGG R02539; MetaNetX MNXR102315

56. Ring 1,2-phenylacetyl-CoA epoxidase (NADPH)
   H+ + NADPH + O2 + Phenylacetyl-CoA -> H2O + NADP+ + Ring 1,2-epoxyphenylacetyl-CoA  (cytosol)
   Genes: COIDJP_05377 or (COIDJP_03411 and COIDJP_03412 and COIDJP_03413 and COIDJP_03414 and COIDJP_03415)
   MetaNetX MNXR102314

57. Ring 1,2-epoxyphenylacetyl-CoA isomerase (oxepin-CoA forming)
   Ring 1,2-epoxyphenylacetyl-CoA <-> 2-oxepin-2(3H)-ylideneacetyl-CoA  (cytosol)
   Genes: COIDJP_02427 or COIDJP_03406
   MetaNetX MNXR103993

58. Oxepin-CoA hydrolase/ 3-oxo-5,6-dehydrosuberyl-CoA semialdehyde dehydrogenase (NADP+)
   2-oxepin-2(3H)-ylideneacetyl-CoA + 2 H2O + NADP+ -> 3-oxo-5,6-dehydrosuberyl-CoA + 2 H+ + NADPH  (cytosol)
   Genes: COIDJP_03419
   Rhea 34875, 34876; MetaNetX MNXR102240

59. 3-oxo-5,6-dehydrosuberyl-CoA thiolase, EC 2.3.1.223
   3-oxo-5,6-dehydrosuberyl-CoA + CoA -> 2,3-dehydroadipyl-CoA + Acetyl-CoA  (cytosol)
   Genes: COIDJP_02427 or (COIDJP_03406 and COIDJP_03409)
   Rhea 34439, 34440; MetaNetX MNXR102241

60. 2,3-dehydroadipyl-CoA hydratase, EC 4.2.1.17
   2,3-dehydroadipyl-CoA + H2O <-> (3S)-3-Hydroxyadipyl-CoA  (cytosol)
   Genes: COIDJP_02083 or COIDJP_03405
   Rhea 34863, 34864; MetaNetX MNXR97357

61. 3-hydroxyadipyl-CoA dehydrogenase (NAD+), EC 1.1.1.157, 1.1.1.35
   (3S)-3-Hydroxyadipyl-CoA + NAD+ <-> H+ + NADH + 3-Oxoadipyl-CoA  (cytosol)
   Genes: COIDJP_03407
   Rhea 34851, 34852; KEGG R06941; MetaNetX MNXR100555

62. Acetyl-CoA:acetoacetyl-CoA transferase, EC 2.8.3.8, 2.8.3.9
   Acetoacetate + Acetyl-CoA -> Acetoacetyl-CoA + Acetate  (cytosol)
   Genes: COIDJP_03985
   Rhea 27806, 27807; KEGG R01359; MetaNetX MNXR95193

63. Acetyl-CoA:hexanoate-CoA transferase, EC 2.8.3.8
   Acetyl-CoA + Hexanoate (n-C6:0) -> Acetate + Hexanoyl-CoA (n-C6:0CoA)  (cytosol)
   Genes: COIDJP_01555
   MetaNetX MNXR100751

64. Phenylacetyl-CoA thioesterase
   H2O + Phenylacetyl-CoA -> CoA + H+ + Phenylacetic acid  (cytosol)
   Genes: COIDJP_03408

65. Aldehyde dehydrogenase (propanal, NADP)
   H2O + NADP+ + Propanal -> 2 H+ + NADPH + Propionate (n-C3:0)  (cytosol)
   Genes: COIDJP_01799
   MetaNetX MNXR95754

66. Allantoate amidohydrolase, EC 3.5.3.9
   Allantoate + 2 H2O + 2 H+ -> CO2 + 2 Ammonium + (-)-Ureidoglycolate  (cytosol)
   Genes: COIDJP_01893
   Rhea 32279, 32280; MetaNetX MNXR95768

67. Arginine deiminase, EC 3.5.3.6
   L-Arginine + H2O -> L-Citrulline + Ammonium  (cytosol)
   Genes: COIDJP_00235
   Rhea 19597, 19598; KEGG R00552; MetaNetX MNXR95941

68. L-ascorbate 6-phosphate lactonase, EC 3.1.1.-
   L-ascorbate-6-phosphate + H2O -> 3-keto-L-gulonate-6-phosphate + H+  (cytosol)
   Rhea 28803, 28804; KEGG R07677; MetaNetX MNXR138067

69. 3-keto-L-gulonate 6-phosphate decarboxylase, EC 4.1.1.85
   3-keto-L-gulonate-6-phosphate + H+ -> CO2 + L-Xylulose 5-phosphate  (cytosol)
   Rhea 14353, 14354; KEGG R07125; MetaNetX MNXR100935

70. L-xylulose 5-phosphate 3-epimerase, EC 5.-.-.-, 5.1.3.22
   L-Xylulose 5-phosphate -> L-Ribulose 5-phosphate  (cytosol)
   Rhea 18497, 18498; KEGG R03244; MetaNetX MNXR105224

71. L-ribulose-phosphate 4-epimerase, EC 5.1.3.4
   L-Ribulose 5-phosphate <-> D-Xylulose 5-phosphate  (cytosol)
   Genes: COIDJP_02285
   Rhea 22368, 22369; KEGG R05850; MetaNetX MNXR103434

72. 3,5-cyclic-nucleotide phosphodiesterase
   H2O + Cyclic diguanosine monophosphate -> H+ + 5-Phosphoguanylyl(3->5)guanosine  (cytosol)
   Genes: COIDJP_00060 or COIDJP_00165 or COIDJP_00177 or COIDJP_00437 or COIDJP_00918 or COIDJP_02828 or COIDJP_05408 or COIDJP_06165
   MetaNetX MNXR96524

73. Cinnamate dioxygenase, EC 1.14.12.19
   Trans-Cinnamate + H+ + NADH + O2 -> Cis-3-(3-carboxyethenyl)-3,5-cyclohexadiene-1,2-diol + NAD+  (cytosol)
   Genes: COIDJP_01416 and COIDJP_01417
   Rhea 25058, 25059; KEGG R06783; MetaNetX MNXR96722

74. 2,3-dihydroxycinnamate dehydrogenase, EC 1.3.1.87
   Cis-3-(3-carboxyethenyl)-3,5-cyclohexadiene-1,2-diol + NAD+ -> 2,3-dihydroxicinnamic acid + H+ + NADH  (cytosol)
   Rhea 25066, 25067; KEGG R06785; MetaNetX MNXR97378

75. Cytidine hydrolase, EC 3.2.2.3, 3.2.2.8
   Cytidine + H2O -> Cytosine + D-Ribose  (cytosol)
   Genes: COIDJP_01111
   Rhea 27958, 27959; KEGG R02137; MetaNetX MNXR97040

76. 2-Deoxy-5-Keto-D-gluconate kinase, EC 2.7.1.92
   ATP + 2-Deoxy-5-keto-D-gluconic acid -> ADP + 2-Deoxy-5-keto-D-gluconic acid 6-phosphate + H+  (cytosol)
   Genes: COIDJP_01396 or COIDJP_01398
   Rhea 13497, 13498; KEGG R05661; MetaNetX MNXR97071

77. 2-Deoxy-5-keto-D-gluconate 6-phosphate aldolase, EC 4.1.2.29
   2-Deoxy-5-keto-D-gluconic acid 6-phosphate -> Dihydroxyacetone phosphate + Malonate semialdehyde  (cytosol)
   Rhea 13177, 13178; KEGG R05378; MetaNetX MNXR97072

78. 2-dehydro-3-deoxygluconokinase, EC 2.7.1.178, 2.7.1.45
   2-Dehydro-3-deoxy-D-gluconate + ATP -> 2-Dehydro-3-deoxy-D-gluconate 6-phosphate + ADP + H+  (cytosol)
   Genes: COIDJP_02627 or COIDJP_02710
   Rhea 14797, 14798; KEGG R01541; MetaNetX MNXR138209

79. 2,5-diketo-D-gluconate reductase
   2,5-diketo-D-gluconate + H+ + NADPH -> 2-Dehydro-L-gulonate + NADP+  (cytosol)
   Genes: COIDJP_03438
   MetaNetX MNXR97489

80. 2-dehydro-L-gulonate reductase (NADH)
   2-Dehydro-L-gulonate + H+ + NADH -> L-Idonate + NAD+  (cytosol)
   Genes: COIDJP_01901
   MetaNetX MNXR94787

81. 2-dehydro-L-gulonate reductase (NADPH)
   2-Dehydro-L-gulonate + H+ + NADPH -> L-Idonate + NADP+  (cytosol)
   Genes: COIDJP_01901
   MetaNetX MNXR94788

82. 2,5-diketo-D-gluconate reductase (NADH)
   2,5-diketo-D-gluconate + H+ + NADH -> 5-Dehydro-D-gluconate + NAD+  (cytosol)
   Genes: COIDJP_01901
   Rhea 30103, 30104; MetaNetX MNXR97490

83. 2,5-diketo-D-gluconate reductase (NADPH), EC 1.1.1.215
   2,5-diketo-D-gluconate + H+ + NADPH -> 5-Dehydro-D-gluconate + NADP+  (cytosol)
   Genes: COIDJP_01901
   Rhea 27634, 27635; KEGG R08879; MetaNetX MNXR97491

84. Deoxyribokinase, EC 2.7.1.15
   ATP + Deoxyribose -> 2-Deoxy-D-ribose 5-phosphate + ADP + H+  (cytosol)
   KEGG R02750; MetaNetX MNXR97781

85. Deoxyribose-phosphate aldolase, EC 4.1.2.4
   2-Deoxy-D-ribose 5-phosphate -> Acetaldehyde + Glyceraldehyde 3-phosphate  (cytosol)
   Rhea 12821, 12822; KEGG R01066; MetaNetX MNXR97787

86. D-fructose 1-phosphate phosphatase
   D-Fructose 1-phosphate + H2O -> D-Fructose + Phosphate  (cytosol)
   Genes: COIDJP_03063

87. Hexokinase (D-fructose:ATP), EC 2.7.1.1, 2.7.1.4
   ATP + D-Fructose -> ADP + D-Fructose 6-phosphate + H+  (cytosol)
   Genes: COIDJP_02549
   KEGG R00867; MetaNetX MNXR100614

88. D-fructose 6-phosphate phosphatase
   D-Fructose 6-phosphate + H2O -> D-Fructose + Phosphate  (cytosol)
   Genes: COIDJP_03063
   MetaNetX MNXR99077

89. Mannose-6-phosphate isomerase, EC 5.3.1.8
   D-Mannose 6-phosphate <-> D-Fructose 6-phosphate  (cytosol)
   Genes: COIDJP_00022 or COIDJP_03534
   KEGG R01819; MetaNetX MNXR101382

90. Sorbitol-6-phosphate dehydrogenase, EC 1.1.1.140
   NAD+ + D-Sorbitol 6-phosphate <-> D-Fructose 6-phosphate + H+ + NADH  (cytosol)
   Rhea 19837, 19838; KEGG R05607; MetaNetX MNXR104285

91. Beta-fructofuranosidase, EC 3.2.1.26
   H2O + Sucrose 6-phosphate -> D-Fructose + D-Glucose 6-phosphate  (cytosol)
   KEGG R03921; MetaNetX MNXR99590

92. Formyl-CoA Transferase, EC 2.8.3.16
   Formyl-CoA(4-) + Oxalate <-> Formate + Oxalyl-CoA  (cytosol)
   Genes: COIDJP_00239
   Rhea 16545, 16546; KEGG R07290; MetaNetX MNXR99616

93. Fructose-1-phosphate kinase, EC 2.7.1.56
   ATP + D-Fructose 1-phosphate -> ADP + D-Fructose 1,6-bisphosphate + H+  (cytosol)
   Genes: COIDJP_04548
   Rhea 14213, 14214; MetaNetX MNXR99652

94. Glycerol-2-phosphate phosphatase, EC 3.1.3.19
   Glycerol 2-phosphate + H2O -> Glycerol + Phosphate  (cytosol)
   Genes: COIDJP_04328
   Rhea 13105, 13106; KEGG R01043; MetaNetX MNXR99852

95. Galactarate dehydratase, EC 4.2.1.42
   D-Galactarate -> 5-Dehydro-4-deoxy-D-glucarate + H2O  (cytosol)
   Genes: COIDJP_04515
   Rhea 16005, 16006; KEGG R05608; MetaNetX MNXR99955

96. 5-dehydro-4-deoxyglucarate aldolase, EC 4.1.2.20
   5-Dehydro-4-deoxy-D-glucarate -> 2-Hydroxy-3-oxopropanoate + Pyruvate  (cytosol)
   Genes: COIDJP_02671
   Rhea 27726, 27727; KEGG R02754; MetaNetX MNXR100219

97. Hydroxypyruvate isomerase, EC 5.3.1.22
   Hydroxypyruvate <-> 2-Hydroxy-3-oxopropanoate  (cytosol)
   Genes: COIDJP_01165 or COIDJP_02275
   Rhea 11952, 11953; KEGG R01394; MetaNetX MNXR100692

98. Tartronate semialdehyde reductase, EC 1.1.1.60
   2-Hydroxy-3-oxopropanoate + H+ + NADH <-> (R)-Glycerate + NAD+  (cytosol)
   Genes: COIDJP_02271 or COIDJP_03668
   Rhea 18845, 18846; KEGG R01745; MetaNetX MNXR100682

99. Galactonate dehydratase, EC 4.2.1.140, 4.2.1.6
   D-Galactonate -> 2-Dehydro-3-deoxy-D-galactonate + H2O  (cytosol)
   Genes: COIDJP_00532
   Rhea 18649, 18650; KEGG R03033; MetaNetX MNXR99957

100. 2-dehydro-3-deoxygalactonokinase, EC 2.7.1.178, 2.7.1.58
   2-Dehydro-3-deoxy-D-galactonate + ATP -> 2-Dehydro-3-deoxy-D-galactonate 6-phosphate + ADP + H+  (cytosol)
   Genes: COIDJP_00530
   Rhea 16525, 16526; KEGG R03387; MetaNetX MNXR97213

101. Glucarate dehydratase, EC 4.2.1.40
   D-Glucarate -> 5-Dehydro-4-deoxy-D-glucarate + H2O  (cytosol)
   Genes: COIDJP_03352
   Rhea 14573, 14574; KEGG R02752; MetaNetX MNXR100220

102. Galactitol-1-phosphate dehydrogenase, EC 1.1.1.251
   Galactitol 1-phosphate + NAD+ <-> H+ + NADH + D-Tagatose 6-phosphate  (cytosol)
   KEGG R05571; MetaNetX MNXR100275

103. 3-phosphohydroxypyruvate phosphatase
   3-Phosphohydroxypyruvate + H2O -> Hydroxypyruvate + Phosphate  (cytosol)
   Genes: COIDJP_04279

104. Hydroxypyruvate reductase (NADH), EC 1.1.1.26, 1.1.1.29, 1.1.1.81
   H+ + Hydroxypyruvate + NADH -> (R)-Glycerate + NAD+  (cytosol)
   Genes: COIDJP_01901 or COIDJP_02284 or COIDJP_02614 or COIDJP_06365
   Rhea 17905, 17906; KEGG R01388; MetaNetX MNXR100325

105. Hydroxypyruvate reductase (NADPH), EC 1.1.1.79, 1.1.1.81
   H+ + Hydroxypyruvate + NADPH -> (R)-Glycerate + NADP+  (cytosol)
   Genes: COIDJP_01901 or COIDJP_02284 or COIDJP_02614 or COIDJP_03669
   Rhea 18657, 18658; KEGG R01392; MetaNetX MNXR100336

106. Ketoinositol reductase
   2-Inosose + H+ + NADPH -> Myo-Inositol + NADP+  (cytosol)
   Genes: COIDJP_01412
   MetaNetX MNXR100838

107. Myo-Inositol:oxygen oxidoreductase, EC 1.13.99.1
   Myo-Inositol + O2 <-> D-Glucuronate + H2O + H+  (cytosol)
   Rhea 23696, 23697; KEGG R01184; MetaNetX MNXR100839

108. B-galactosidase, EC 3.2.1.108, 3.2.1.23
   H2O + Lactose -> D-Galactose + D-Glucose  (periplasm)
   Rhea 10076, 10077; KEGG R01100, R06114; MetaNetX MNXR101000

109. Malate decarboxylating oxidoreductase (decarboxylating), EC 1.1.1.83
   D-Malate + NAD+ -> CO2 + NADH + Pyruvate  (cytosol)
   Genes: COIDJP_02185
   Rhea 18365, 18366; KEGG R00215; MetaNetX MNXR101339

110. Methylmalonyl-CoA decarboxylase, EC 4.1.1.41, 4.1.1.9
   H+ + (S)-Methylmalonyl-CoA -> CO2 + Propanoyl-CoA  (cytosol)
   Rhea 21396, 21397; KEGG R00923; MetaNetX MNXR101656

111. 2-methylcitrate synthase, EC 2.3.3.5
   H2O + Oxaloacetate + Propanoyl-CoA -> 2-Methylcitrate + CoA + H+  (cytosol)
   Genes: COIDJP_00805
   Rhea 23780, 23781; KEGG R00931; MetaNetX MNXR101417

112. 2-methylcitrate dehydratase, EC 4.2.1.79
   2-Methylcitrate -> Cis-2-Methylaconitate + H2O  (cytosol)
   Genes: COIDJP_00808
   Rhea 17725, 17726; KEGG R04424; MetaNetX MNXR101413

113. 2-methylisocitrate dehydratase, EC 4.2.1.99
   Cis-2-Methylaconitate + H2O <-> Methylisocitrate  (cytosol)
   Genes: COIDJP_00806 or COIDJP_01906
   Rhea 17941, 17942; KEGG R04425; MetaNetX MNXR101580

114. Propanoyl-CoA:NADP+ 2-oxidoreductase, EC 1.3.1.-, 1.3.1.84
   NADP+ + Propanoyl-CoA <-> H+ + NADPH + Propenoyl-CoA  (cytosol)
   Genes: COIDJP_02504
   Rhea 26454, 26455; KEGG R00919; MetaNetX MNXR102415

115. Phosphate acetyltransferase, EC 2.3.1.222, 2.3.1.8
   Phosphate + Propanoyl-CoA -> CoA + Propanoyl phosphate  (cytosol)
   Genes: COIDJP_04466
   Rhea 28046, 28047; KEGG R00921; MetaNetX MNXR102416

116. Phosphoglycolate phosphatase, EC 3.1.3.18
   2-Phosphoglycolate + H2O -> Glycolate + Phosphate  (cytosol)
   Genes: COIDJP_00501 or COIDJP_00570 or COIDJP_00792 or COIDJP_05309 or COIDJP_05908 or COIDJP_06126
   Rhea 14369, 14370; KEGG R01334; MetaNetX MNXR102543

117. Glycolate oxidase
   Glycolate + Ubiquinone-8 -> Glyoxylate + Ubiquinol-8  (cytosol)
   Genes: COIDJP_01742 and COIDJP_01743 and COIDJP_01744
   MetaNetX MNXR100339

118. Glycolate oxidase
   Glycolate + Menaquinone 8 -> Glyoxylate + Menaquinol 8  (cytosol)
   Genes: COIDJP_01742 and COIDJP_01743 and COIDJP_01744
   MetaNetX MNXR100340

119. Glycolate oxidase
   2-Demethylmenaquinone 8 + Glycolate -> 2-Demethylmenaquinol 8 + Glyoxylate  (cytosol)
   Genes: COIDJP_01742 and COIDJP_01743 and COIDJP_01744
   MetaNetX MNXR100341

120. Phosphomannomutase, EC 5.4.2.8
   D-Mannose 1-phosphate <-> D-Mannose 6-phosphate  (cytosol)
   Genes: COIDJP_00924 or COIDJP_05479
   Rhea 11140, 11141; KEGG R01818; MetaNetX MNXR101729

121. Ribulose-5-Phosphate Phosphatase
   H2O + D-Ribulose 5-phosphate -> Phosphate + D-Ribulose  (cytosol)
   Genes: COIDJP_03063

122. Sucrose hydrolyzing enzyme, EC 2.4.1.10, 2.4.1.4, 2.4.1.9, 3.2.1.10, 3.2.1.20, 3.2.1.26, 3.2.1.48
   H2O + Sucrose -> D-Fructose + D-Glucose  (cytosol)
   KEGG R00801, R06087; MetaNetX MNXR104638

123. Taurine dioxygenase, EC 1.14.11.17
   2-Oxoglutarate + O2 + Taurine -> Aminoacetaldehyde + CO2 + H+ + Sulfite + Succinate  (cytosol)
   Genes: COIDJP_02848 or COIDJP_03517 or COIDJP_05135 or COIDJP_05220
   Rhea 15909, 15910; KEGG R05320; MetaNetX MNXR104730

124. Trehalose-6-phosphate hydrolase, EC 3.2.1.122, 3.2.1.93
   H2O + Alpha,alpha'-Trehalose 6-phosphate -> D-Glucose 6-phosphate + D-Glucose  (cytosol)
   Genes: COIDJP_01390
   Rhea 23008, 23009; KEGG R00837, R06113; MetaNetX MNXR104925

125. UDPglucose 4-epimerase, EC 5.1.3.2
   UDPglucose <-> UDPgalactose  (cytosol)
   Genes: COIDJP_00593 or COIDJP_00595 or COIDJP_01274 or COIDJP_06052
   Rhea 22168, 22169; KEGG R00291; MetaNetX MNXR143428

126. Uridine hydrolase, EC 3.2.2.3
   H2O + Uridine -> D-Ribose + Uracil  (cytosol)
   Genes: COIDJP_01111
   Rhea 15577, 15578; KEGG R01080; MetaNetX MNXR105161

127. Acyl-CoA dehydrogenase (pentanoyl-CoA)
   FAD + Pentanoyl-CoA <-> FADH2 + Pent-2-enoyl-CoA  (cytosol)
   Genes: COIDJP_00480 or COIDJP_02084 or COIDJP_02436 or COIDJP_02598 or COIDJP_03001 or COIDJP_03340 or COIDJP_04892
   Rhea 43456, 43457; MetaNetX MNXR105196

128. Xylose isomerase, EC 5.3.1.5
   D-Xylose <-> D-Xylulose  (cytosol)
   Genes: COIDJP_06133
   Rhea 22816, 22817; KEGG R01432; MetaNetX MNXR105253

129. Xylulokinase, EC 2.7.1.17
   ATP + D-Xylulose -> ADP + H+ + D-Xylulose 5-phosphate  (cytosol)
   Genes: COIDJP_02548
   Rhea 10964, 10965; KEGG R01639; MetaNetX MNXR105255

130. Gamma-glutamyl-gamma aminobutyric acid dehydrogenase, EC 1.2.1.-
   Gamma-glutamyl-gamma-butyraldehyde + H2O + NADP+ <-> Gamma-glutamyl-gamma aminobutyric acid + 2 H+ + NADPH  (cytosol)
   Genes: COIDJP_02378
   Rhea 28410, 28411; KEGG R07418; MetaNetX MNXR100113

131. Gamma-glutamyl-gamma-aminobutyric acid hydrolase, EC 3.5.1.94
   Gamma-glutamyl-gamma aminobutyric acid + H2O -> 4-Aminobutanoate + L-Glutamate  (cytosol)
   Genes: COIDJP_00769 or COIDJP_01757
   Rhea 19737, 19738; KEGG R07419; MetaNetX MNXR100114

132. Gamma glutamyl putrescine synthase, EC 6.3.1.11
   ATP + L-Glutamate + Putrescine -> ADP + Gamma-glutamyl-putrescine + H+ + Phosphate  (cytosol)
   Genes: COIDJP_00391 or COIDJP_01501 or COIDJP_01759 or COIDJP_02072 or COIDJP_03868 or COIDJP_05613 or COIDJP_05615
   MetaNetX MNXR100132

133. Gamma glutamyl putrescine oxidase
   Gamma-glutamyl-putrescine + H2O + O2 -> Gamma-glutamyl-gamma-butyraldehyde + Hydrogen peroxide + Ammonium  (cytosol)
   Genes: COIDJP_01078 or COIDJP_01127 or COIDJP_01499 or COIDJP_01761 or COIDJP_01775 or COIDJP_02070 or COIDJP_05494
   MetaNetX MNXR100131